One subsystem of Path2Models BMID000000142310, a genome-scale metabolic model of Roseburia intestinalis XB6B4: 2 reactions and 2 genes.
The model assigns no subsystems; reactions are grouped by the KEGG pathway of their KEGG reaction, so a group may be only a fragment of its pathway. Arrows are two-way because the pipeline did not curate directions.

1. (S)-3-Hydroxybutanoyl-CoA:NAD+ oxidoreductase, EC 1.1.1.157, 1.1.1.211, 1.1.1.35
   H(+) + NADH(2-) + acetoacetyl-CoA(4-) <-> (S)-3-hydroxybutanoyl-CoA(4-) + NAD(+)  (intracellular)
   Genes: RO1_16580

2. (S)-3-Hydroxybutanoyl-CoA hydro-lyase, EC 4.2.1.-, 4.2.1.116, 4.2.1.17, 4.2.1.55
   H2O + crotonoyl-CoA(4-) <-> (S)-3-hydroxybutanoyl-CoA(4-)  (intracellular)
   Genes: RO1_21290

Subsystem: Tryptophan metabolism